Nicotinate and nicotinamide metabolism in Bacteroides fragilis
Subsystem of 817.86 (emmamglass/PATHGENN), a genome-scale metabolic model of Bacteroides fragilis. It holds 14 reactions and 18 genes.
The model file names no subsystems; reactions are grouped by the subsystem or pathway that their identifiers have in BiGG, VMH, KEGG or MetaCyc, so a group may be only a fragment of its pathway.
Identifiers like afs:AFR_33235 are KEGG genes, often of other species, which seem to stand in for this genome's matching genes.

reaction | equation | compartment | EC | gene rule | PMID
rxn38696_c: Rxnbwi-19.X | ATP + NAD <-> NADP + ADP + H+ | cytosol | 2.7.1.23 | afs:AFR_33235 or bfs:BF9343_3640 | -
rxn20003_c: L-Aspartate Oxidase | O2 + L-Aspartate -> H2O2 + Iminoaspartate | cytosol | 1.4.3.16 | bfr:BF0022 | -
rxn20661_c: Quinolinate Synthase | Iminoaspartate + Glycerone-phosphate -> Quinolinate + 2 H2O + Phosphate + H+ | cytosol | 2.5.1.72 | bfr:BF4590 | -
rxn38181_c: NAD diphosphatase | H2O + NAD -> AMP + 2 H+ + Nicotinamide ribonucleotide | cytosol | 3.6.1.22, 3.6.1.9 | pmuc:ING2E5A_2393 or bfb:VU15_06235 | -
rxn30860_c: Nicotinamide ribonucleotide phosphohydrolase | Nicotinamide ribonucleotide + H2O <-> Phosphate + N-Ribosylnicotinamide | cytosol | 3.1.3.5 | ibu:IB211_02953c or dun:FDZ78_08885 or bfr:BF0770 or bfg:BF638R_0634 or bfr:BF0565 or pdi:BDI_1439 | -
rxn01646_c: N-Ribosylnicotinamide:orthophosphate ribosyltransferase | Phosphate + N-Ribosylnicotinamide <-> Nicotinamide + H+ + Ribose 1-phosphate | cytosol | 2.4.2.1 | bfr:BF3453 | -
rxn01647_c: Nicotinate D-ribonucleoside:orthophosphate ribosyltransferase | Nicotinate D-ribonucleoside + Phosphate <-> H+ + Niacin + Ribose 1-phosphate | cytosol | 2.4.2.1 | bfr:BF3453 | -
rxn31946_c: Nicotinate Phosphoribosyltransferase | PPi + Nicotinate ribonucleotide <-> PRPP + Niacin | cytosol | 2.4.2.11 | bfg:BF638R_3362 | -
rxn35311_c: Atp:Nicotinamide-Nucleotide Adenylyltransferase, Nucleus | ATP + Nicotinamide ribonucleotide <-> NAD + PPi | cytosol | 2.7.7.1, 2.7.7.18 | gdj:Gdia_1083 or bfr:BF3708 | -
rxn01669_c: Nicotinamide-D-ribonucleotide amidohydrolase | H2O + Nicotinamide ribonucleotide <-> NH3 + Nicotinate ribonucleotide | cytosol | 3.5.1.42 | bfg:BF638R_2472 | -
rxn02400_c: Nicotinate D-ribonucleotide phosphohydrolase | Nicotinate ribonucleotide + H2O -> Nicotinate D-ribonucleoside + Phosphate | cytosol | 3.1.3.5 | ibu:IB211_02953c or dun:FDZ78_08885 or bfr:BF0770 or bfg:BF638R_0634 or bfr:BF0565 or pdi:BDI_1439 | -
rxn35310_c: Atp:Nicotinamide-Nucleotide Adenylyltransferase, Nucleus | ATP + Nicotinate ribonucleotide -> Deamido-NAD + PPi | cytosol | 2.7.7.1, 2.7.7.18 | gdj:Gdia_1083 or bfr:BF3708 | -
rxn33083_c: Nad(+) Synthase (Glutamine-Hydrolysing) | H2O + ATP + L-Glutamine + Deamido-NAD -> NAD + PPi + AMP + L-Glutamate + 2 H+ | cytosol | 6.3.5.1 | bfb:VU15_13595 | -
rxn02154_c: Deamino-NAD+ nucleotidohydrolase | H2O + Deamido-NAD <-> AMP + 2 H+ + Nicotinate ribonucleotide | cytosol | 3.6.1.22, 3.6.1.9 | pmuc:ING2E5A_2393 or bfb:VU15_06235 | -